One subsystem of SRR9221950.asm1 (Gibbons-Lab/2021_microbiome_course_data), a genome-scale metabolic model of an organism or community that the file does not name: 56 reactions and 42 genes.
The model file names no subsystems; reactions are grouped by the subsystem or pathway that their identifiers have in BiGG, VMH, KEGG or MetaCyc, so a group may be only a fragment of its pathway.

- L Arabinitol [extracellular space] <-> L Arabinitol [cytosol]. L arabinitol transport via passive diffusion, no gene assigned. MetaNetX MNXR95190.
- Acetaldehyde [extracellular space] <-> Acetaldehyde [cytosol]. Acetaldehyde reversible transport, spontaneous (no gene). MetaNetX MNXR95212.
- N-Acetyl-D-mannosamine [extracellular space] + Phosphoenolpyruvate [cytosol] -> N-Acetyl-D-mannosamine 6-phosphate [cytosol] + Pyruvate [cytosol]. N-acetyl-D-mannosamine transport via PTS, encoded by k79_144_74 or (k79_128_21 and k79_128_22). MetaNetX MNXR95275.
- N-Acetylneuraminate [extracellular space] + H+ [extracellular space] -> N-Acetylneuraminate [cytosol] + H+ [cytosol]. N-acetylneuraminate proton symport, encoded by k79_116_131. Rhea 28987, 28988; MetaNetX MNXR95291.
- L-Alanine [extracellular space] + H+ [extracellular space] -> L-Alanine [cytosol] + H+ [cytosol]. L alanine reversible transport via proton symport, encoded by k79_117_1 or k79_16_108. Rhea 29443, 29444; MetaNetX MNXR95704.
- L-Alanine [extracellular space] + Sodium [extracellular space] -> L-Alanine [cytosol] + Sodium [cytosol]. Alanine-Sodium symporter, encoded by k79_117_1 or k79_129_24 or k79_143_85 or k79_16_108 or k79_85_1. Rhea 29283, 29284; MetaNetX MNXR95692.
- L-Asparagine [extracellular space] + Sodium [extracellular space] -> L-Asparagine [cytosol] + Sodium [cytosol]. L-asparagine transport in via sodium symport, encoded by k79_129_24 or k79_143_85 or k79_85_1. MetaNetX MNXR96057.
- Benzoate [extracellular space] <-> Benzoate [cytosol]. Benzoate transport (diffusion), spontaneous (no gene). Rhea 32811, 32812; MetaNetX MNXR96370.
- ATP [cytosol] + 2 Calcium [cytosol] + H2O [cytosol] -> ADP [cytosol] + 2 Calcium [extracellular space] + H+ [extracellular space] + Phosphate [cytosol]. CAATPS, encoded by k79_16_90. MetaNetX MNXR96438.
- CO2 [extracellular space] <-> CO2 [cytosol]. CO2 transporter via diffusion, spontaneous (no gene). MetaNetX MNXR96810.
- L-Cysteine [extracellular space] + H+ [extracellular space] -> L-Cysteine [cytosol] + H+ [cytosol]. L cysteine reversible transport via proton symport, encoded by k79_108_70. MetaNetX MNXR97027.
- Cytidine [extracellular space] + Sodium [extracellular space] -> Cytidine [cytosol] + Sodium [cytosol]. Cytidine transport in via sodium symport, encoded by k79_143_58. MetaNetX MNXR97045.
- Deoxyadenosine [extracellular space] + H+ [extracellular space] -> Deoxyadenosine [cytosol] + H+ [cytosol]. Deoxyadenosine transport in via proton symport, encoded by k79_143_58. Rhea 29979, 29980; MetaNetX MNXR97080.
- Deoxycytidine [extracellular space] + H+ [extracellular space] -> Deoxycytidine [cytosol] + H+ [cytosol]. Deoxycytidine transport in via proton symport, encoded by k79_143_58. Rhea 29975, 29976; MetaNetX MNXR97209.
- Deoxyguanosine [extracellular space] + H+ [extracellular space] -> Deoxyguanosine [cytosol] + H+ [cytosol]. Deoxyguanosine transport in via proton symport, encoded by k79_143_58. MetaNetX MNXR97325.
- Deoxyinosine [extracellular space] + H+ [extracellular space] -> Deoxyinosine [cytosol] + H+ [cytosol]. Deoxyinosine transport in via proton symport, encoded by k79_143_58. Rhea 29971, 29972; MetaNetX MNXR97465.
- ATP [cytosol] + Deoxyribose [extracellular space] + H2O [cytosol] -> ADP [cytosol] + Deoxyribose [cytosol] + H+ [cytosol] + Phosphate [cytosol]. Deoxyribose transport via ABC system, encoded by k79_29_34. MetaNetX MNXR97782.
- Deoxyuridine [extracellular space] + H+ [extracellular space] -> Deoxyuridine [cytosol] + H+ [cytosol]. Deoxyuridine transport in via proton symport, encoded by k79_143_58. Rhea 29967, 29968; MetaNetX MNXR97820.
- Ethanolamine [extracellular space] <-> Ethanolamine [cytosol]. Ethanolamine transport via diffusion  extracellular, encoded by k79_117_22. Rhea 32747, 32748; MetaNetX MNXR97974.
- Fe2+ [extracellular space] -> Fe2+ [cytosol]. Iron  II  transport, encoded by k79_108_65 or k79_116_5 or k79_143_44 or k79_144_80 or k79_36_2 or k79_36_3 or k79_36_4. Rhea 28486, 28487; MetaNetX MNXR99505.
- N-Formimidoyl-L-glutamate [cytosol] <-> N-Formimidoyl-L-glutamate [extracellular space]. Transport of N-Formimidoyl-L-Glutamate, no gene assigned.
- Formate [cytosol] -> Formate [extracellular space]. Formate transport via diffusion, encoded by k79_129_6. Rhea 29679, 29680; MetaNetX MNXR99620.
- D-Fructose [extracellular space] + Phosphoenolpyruvate [cytosol] -> D-Fructose 6-phosphate [cytosol] + Pyruvate [cytosol]. Fructose transport via PEP:Pyr PTS (f6p generating), encoded by k79_131_13 or k79_136_16 or (k79_81_7 and k79_94_3) or (k79_94_2 and k79_94_3) or (k79_94_2 and k79_94_4) or (k79_94_2 and k79_94_3 and k79_94_4). MetaNetX MNXR99662.
- Fumarate [extracellular space] + 2 H+ [extracellular space] -> Fumarate [cytosol] + 2 H+ [cytosol]. Fumarate transport via proton symport (2 H), encoded by k79_108_70. Rhea 29331, 29332; MetaNetX MNXR99711.
- Glycolaldehyde [extracellular space] <-> Glycolaldehyde [cytosol]. Glycoaldehydye reversible transport, no gene assigned. MetaNetX MNXR100061.
- Glycolate [extracellular space] <-> Glycolate [cytosol]. Glycolate transport via diffusion, no gene assigned. Rhea 29447, 29448; MetaNetX MNXR100333.
- Glycine [extracellular space] + H+ [extracellular space] -> Glycine [cytosol] + H+ [cytosol]. Glycine reversible transport via proton symport, encoded by k79_117_1 or k79_16_108. Rhea 28899, 28900; MetaNetX MNXR100368.
- Glycine [extracellular space] + Sodium [extracellular space] -> Glycine [cytosol] + Sodium [cytosol]. Glycine transport via sodium symport, encoded by k79_117_1 or k79_129_24 or k79_143_85 or k79_85_1. MetaNetX MNXR100351.
- Guanine [extracellular space] <-> Guanine [cytosol]. Guanine transport, encoded by k79_144_68. MetaNetX MNXR100465.
- Guanine [extracellular space] + H+ [extracellular space] -> Guanine [cytosol] + H+ [cytosol]. Guanine reversible transport via proton symport, encoded by k79_54_68. MetaNetX MNXR100466.
- H2O [extracellular space] <-> H2O [cytosol]. H2O transport via diffusion, spontaneous (no gene). Rhea 29667, 29668; MetaNetX MNXR98641.
- H+ [extracellular space] + Hypoxanthine [extracellular space] -> H+ [cytosol] + Hypoxanthine [cytosol]. Hypoxanthine reversible transport via proton symport, encoded by k79_54_68. MetaNetX MNXR100748.
- H+ [extracellular space] + Potassium [extracellular space] -> H+ [cytosol] + Potassium [cytosol]. Potassium reversible transport  via proton symport, encoded by k79_44_16 or (k79_44_16 and k79_74_3). Rhea 28490, 28491; MetaNetX MNXR100951.
- ATP [cytosol] + H2O [cytosol] + Maltotetraose [extracellular space] -> ADP [cytosol] + H+ [cytosol] + Maltotetraose [cytosol] + Phosphate [cytosol]. Maltotetraose transport via ABC system (EC 3.6.3), encoded by k79_33_1 and k79_33_2. MetaNetX MNXR101360.
- H+ [extracellular space] + Maltose [extracellular space] -> H+ [cytosol] + Maltose [cytosol]. Maltose transport in via proton symport, encoded by k79_116_131. MetaNetX MNXR101365.
- 2 H+ [extracellular space] + L-Malate [extracellular space] -> 2 H+ [cytosol] + L-Malate [cytosol]. Malate transport via proton symport (2 H), encoded by k79_108_70. Rhea 29339, 29340; MetaNetX MNXR101370.
- H+ [extracellular space] + D-Mannose [extracellular space] -> H+ [cytosol] + D-Mannose [cytosol]. D mannose transport in via proton symport, encoded by k79_116_131. MetaNetX MNXR101403.
- H+ [extracellular space] + Sodium [cytosol] -> H+ [cytosol] + Sodium [extracellular space]. Sodium proton antiporter  HNA is 11, encoded by k79_10_37 or k79_16_98 or k79_52_54 or k79_9_64. Rhea 29419, 29420; MetaNetX MNXR101803.
- Ammonium [extracellular space] <-> Ammonium [cytosol]. Ammonia reversible transport, encoded by k79_144_134. Rhea 28747, 28748; MetaNetX MNXR101950.
- NMN [extracellular space] -> NMN [cytosol]. NMN permease, encoded by k79_46_2. Rhea 28482, 28483; MetaNetX MNXR101972.
- H+ [extracellular space] + NMN [extracellular space] -> H+ [cytosol] + NMN [cytosol]. Nmntp, encoded by k79_46_2. MetaNetX MNXR101973.
- Nitric oxide [extracellular space] <-> Nitric oxide [cytosol]. NO transport (diffusion), no gene assigned. MetaNetX MNXR101998.
- Octadecenoate (n-C18:1) [extracellular space] <-> Octadecenoate (n-C18:1) [cytosol]. Octadecenoate  n C181  transport in via uniport, no gene assigned. Rhea 33655, 33656; MetaNetX MNXR99110.
- Phenylacetaldehyde [cytosol] <-> Phenylacetaldehyde [extracellular space]. Phenylacetaldehyde transport  extracellular, no gene assigned. MetaNetX MNXR102312.
- Protoheme [extracellular space] <-> Protoheme [cytosol]. Heme transport, no gene assigned. MetaNetX MNXR102625.
- H+ [extracellular space] + (R)-Pantothenate [extracellular space] -> H+ [cytosol] + (R)-Pantothenate [cytosol]. Pantothenate reversible transport via proton symport, no gene assigned. MetaNetX MNXR103053.
- Pyridoxine [extracellular space] <-> Pyridoxine [cytosol]. Pyridoxine transport via diffusion, no gene assigned. Rhea 28470, 28471; MetaNetX MNXR103364.
- H+ [extracellular space] + Spermidine [cytosol] -> H+ [cytosol] + Spermidine [extracellular space]. Spermidine transport in via proton antiport, no gene assigned. Rhea 28735, 28736; MetaNetX MNXR104497.
- H+ [extracellular space] + Succinate [extracellular space] -> H+ [cytosol] + Succinate [cytosol]. Succinate transport via proton symport, encoded by k79_108_70. MetaNetX MNXR104622.
- H+ [extracellular space] + Sucrose [extracellular space] -> H+ [cytosol] + Sucrose [cytosol]. Sucrose transport in via proton symport, encoded by k79_116_131. MetaNetX MNXR104640.
- Sodium [extracellular space] + Thymidine [extracellular space] -> Sodium [cytosol] + Thymidine [cytosol]. Thymidine transport in via sodium symport, encoded by k79_143_58. MetaNetX MNXR104819.
- Thymine [extracellular space] <-> Thymine [cytosol]. Thymine reversible transport via facilated diffusion, encoded by k79_144_68. MetaNetX MNXR104853.
- Uracil [extracellular space] <-> Uracil [cytosol]. Uracil transport via facilated diffusion, encoded by k79_144_68 or k79_54_84. Rhea 27318, 27319; MetaNetX MNXR105147.
- Urea [extracellular space] <-> Urea [cytosol]. Urea transport via facilitate diffusion, no gene assigned. Rhea 32799, 32800; MetaNetX MNXR105156.
- H+ [extracellular space] + Uridine [extracellular space] -> H+ [cytosol] + Uridine [cytosol]. Uridine transport in via proton symport, encoded by k79_143_58. Rhea 29951, 29952; MetaNetX MNXR105166.
- D-Xylose [extracellular space] <-> D-Xylose [cytosol]. D xylose reversible transport, encoded by k79_142_38 or (k79_94_2 and k79_94_4). MetaNetX MNXR105270.

Subsystem: Transport, extracellular